Cardiolipin Biosynthesis CL(a-13:0/i-21:0/a-15:0/i-18:0)[rac] (SMP0580573)

Organism: Bos taurus
Category: Metabolite Pathway / Metabolic
Propagated by homology from SMP0481540

Reactions among these elements:
1. Dihydroxyacetone phosphate + NADH => Glycerol 3-phosphate + NAD; catalysed by Glycerol-3-phosphate dehydrogenase [NAD(+)], cytoplasmic (GPD1)
2. Anteisotridecanoyl-CoA + Glycerol 3-phosphate => Coenzyme A + LysoPA(a-13:0/0:0); catalysed by Glycerol-3-phosphate acyltransferase
3. LysoPA(a-13:0/0:0) + Isoheneicosanoyl-CoA => PA(a-13:0/i-21:0) + Coenzyme A; catalysed by 1-Acyl-sn-glycerol-3-phosphate acyltransferase epsilon
4. Cytidine triphosphate + PA(a-13:0/i-21:0) => Pyrophosphate + CDP-DG(a-13:0/i-21:0); catalysed by Phosphatidate cytidylyltransferase 2
5. CDP-DG(a-13:0/i-21:0) + Glycerol 3-phosphate => PGP(a-13:0/i-21:0) + Cytidine monophosphate; catalysed by CDP-diacylglycerol--glycerol-3-phosphate 3-phosphatidyltransferase, mitochondrial

Proteins:
Glycerol-3-phosphate dehydrogenase [NAD(+)], cytoplasmic (GPD1, Q5EA88); Glycerol-3-phosphate dehydrogenase [NAD(+)], cytoplasmic (GPD1, Q2HJE6); Phosphatidate cytidylyltransferase 2 (CDS2, A0JNC1); CDP-diacylglycerol--glycerol-3-phosphate 3-phosphatidyltransferase, mitochondrial (PGS1, Q2KJ28); Glycerol-3-phosphate acyltransferase; 1-Acyl-sn-glycerol-3-phosphate acyltransferase epsilon; Phosphatidylglycerophosphatase and protein-tyrosine phosphatase 1; Cardiolipin synthase

Genes in the diagram:
GPAM, AGPAT4, PTPMT1, CRLS1

Metabolites:
Anteisotridecanoyl-CoA; CDP-DG(a-13:0/i-21:0); CDP-DG(a-15:0/i-18:0); Coenzyme A; Cytidine monophosphate; Cytidine triphosphate; Dihydroxyacetone phosphate; Glycerol 3-phosphate; Hydrogen Ion; Isoheneicosanoyl-CoA; LysoPA(a-13:0/0:0); NAD; NADH; PA(a-13:0/i-21:0); PG(16:0/16:0); PGP(a-13:0/i-21:0); Phosphate; Pyrophosphate; Water

Description:
Cardiolipin (CL) is an important component of the inner mitochondrial membrane where it constitutes about 20% of the total lipid composition. It is essential for the optimal function of numerous enzymes that are involved in mitochondrial energy metabolism (Wikipedia). Cardiolipin biosynthesis occurs mainly in the mitochondria, but there also exists an alternative synthesis route for CDP-diacylglycerol that takes place in the endoplasmic reticulum. This second route may supplement this pathway. All membrane-localized enzymes are coloured dark green in the image. First, dihydroxyacetone phosphate (or glycerone phosphate) from glycolysis is used by the cytosolic enzyme glycerol-3-phosphate dehydrogenase [NAD(+)] to synthesize sn-glycerol 3-phosphate. Second, the mitochondrial outer membrane enzyme glycerol-3-phosphate acyltransferase esterifies an acyl-group to the sn-1 position of sn-glycerol 3-phosphate to form 1-acyl-sn-glycerol 3-phosphate (lysophosphatidic acid or LPA). Third, the enzyme 1-acyl-sn-glycerol-3-phosphate acyltransferase converts LPA into phosphatidic acid (PA or 1,2-diacyl-sn-glycerol 3-phosphate) by esterifying an acyl-group to the sn-2 position of the glycerol backbone. PA is then transferred to the inner mitochondrial membrane to continue cardiolipin synthesis. Fourth, magnesium-dependent phosphatidate cytidylyltransferase catalyzes the conversion of PA into CDP-diacylglycerol. Fifth, CDP-diacylglycerol--glycerol-3-phosphate 3-phosphatidyltransferase synthesizes phosphatidylglycerophosphate (PGP). Sixth, phosphatidylglycerophosphatase and protein-tyrosine phosphatase dephosphorylates PGP to form phosphatidylglycerol (PG). Last, cardiolipin synthase catalyzes the synthesis of cardiolipin by transferring a phosphatidyl group from a second CDP-diacylglycerol to PG. It requires a divalent metal cation cofactor.

References:
PMID 16305752, PMID 16276094, PMID 19393038